Lactobacillus plantarum strain P76 (Tjmoutinho/Lactobacillus): Galactose metabolism
Organism: Lactiplantibacillus plantarum
16 reactions and 21 genes.
The model file names no subsystems; reactions are grouped by the subsystem or pathway that their identifiers have in BiGG, VMH, KEGG or MetaCyc, so a group may be only a fragment of its pathway.

reaction | equation | compartment | EC | gene rule | PMID
rxn00214_c: UDPglucose 4-epimerase | UDP-glucose <-> UDP-galactose | cytosol | 5.1.3.2 | 1590_._335_._peg_._2280 or 1590_._335_._peg_._2376 or 1590_._335_._peg_._623 | -
rxn00358_c: UDP-D-galactopyranose furanomutase | UDP-galactose <-> UDP-D-galacto-1,4-furanose | cytosol | 5.4.99.9 | 1590_._335_._peg_._3189 or 1590_._335_._peg_._3190 | -
rxn00355_c: UTP:alpha-D-galactose-1-phosphate uridylyltransferase | UTP + D-Galactose 1-phosphate <-> PPi + UDP-galactose | cytosol | 2.7.7.10 | 1590_._335_._peg_._280 or 1590_._335_._peg_._622 | -
rxn02318_c: D-Galactose 6-phosphate ketol-isomerase | 6-Phospho-D-galactose <-> D-Tagatose 6-phosphate | cytosol | 5.3.1.26 | 1590_._335_._peg_._682 | -
rxn02316_c: UTP:D-Tagatose 6-phosphate 1-phosphotransferase | UTP + D-Tagatose 6-phosphate <-> UDP + H+ + D-Tagatose 1,6-biphosphate | cytosol | 2.7.1.11 | 1590_._335_._peg_._1976 or 1590_._335_._peg_._2572 | -
rxn02315_c: CTP:D-Tagatose 6-phosphate 1-phosphotransferase | CTP + D-Tagatose 6-phosphate <-> H+ + CDP + D-Tagatose 1,6-biphosphate | cytosol | 2.7.1.11 | 1590_._335_._peg_._1976 or 1590_._335_._peg_._2572 | -
rxn02314_c: ATP:D-tagatose-6-phosphate 1-phosphotransferase | ATP + D-Tagatose 6-phosphate <-> ADP + H+ + D-Tagatose 1,6-biphosphate | cytosol | 2.7.1.11, 2.7.1.144, 2.7.1.56 | 1590_._335_._peg_._2270 or 1590_._335_._peg_._360 or (1590_._335_._peg_._1976 or 1590_._335_._peg_._2572) or 1590_._335_._peg_._624 | -
rxn02317_c: ITP:D-Tagatose 6-phosphate 1-phosphotransferase | ITP + D-Tagatose 6-phosphate <-> H+ + IDP + D-Tagatose 1,6-biphosphate | cytosol | 2.7.1.11 | 1590_._335_._peg_._1976 or 1590_._335_._peg_._2572 | -
rxn03856_c: Galactitol-1-phosphate:NAD oxidoreductase | NAD + Galactitol 1-phosphate <-> NADH + H+ + D-Tagatose 6-phosphate | cytosol | 1.1.1.-, 1.1.1.251 | 1590_._335_._peg_._674 or 1590_._335_._peg_._674 | -
rxn02596_c: a-galactosidase (stachyose) | H2O + Stachyose -> Galactose + Melitose | cytosol | 3.2.1.22 | 1590_._335_._peg_._627 | -
rxn00817_c: melibiose galactohydrolase | H2O + Melibiose <-> D-Glucose + Galactose | cytosol | 3.2.1.22 | 1590_._335_._peg_._627 | -
rxn00808_c: ATP:D-galactose 1-phosphotransferase | ATP + Galactose <-> ADP + H+ + D-Galactose 1-phosphate | cytosol | 2.7.1.6 | 1590_._335_._peg_._624 | -
rxn00818_c: Raffinose galactohydrolase | H2O + Melitose -> Sucrose + Galactose | cytosol | 3.2.1.22 | 1590_._335_._peg_._627 | -
rxn00575_c: sucrose glucohydrolase | H2O + Sucrose -> D-Glucose + D-Fructose | cytosol | 3.2.1.10, 3.2.1.20, 3.2.1.48 | (1590_._335_._peg_._733 or 1590_._335_._peg_._941 or 1590_._335_._peg_._956 or 1590_._335_._peg_._959) or 1590_._335_._peg_._737 | -
rxn00783_c: 2-dehydro-3-deoxy-D-galactonate-6-phosphate D-glyceraldehyde-3-phosphate-lyase (pyruvate-forming) | 2-Dehydro-3-deoxy-D-galactonate 6-phosphate <-> Pyruvate + Glyceraldehyde3-phosphate | cytosol | 4.1.2.21, 4.1.2.55 | 1590_._335_._peg_._2147 | -
rxn03838_c: rxn03838 | H2O + Manninotriose -> Galactose + Melibiose | cytosol | 3.2.1.22 | 1590_._335_._peg_._627 | -

Genes: 1590_._335_._peg_._1976, 1590_._335_._peg_._2572, 1590_._335_._peg_._2270, 1590_._335_._peg_._360, 1590_._335_._peg_._624, 1590_._335_._peg_._2280, 1590_._335_._peg_._2376, 1590_._335_._peg_._623, 1590_._335_._peg_._733, 1590_._335_._peg_._941, 1590_._335_._peg_._956, 1590_._335_._peg_._959, 1590_._335_._peg_._737, 1590_._335_._peg_._3189, 1590_._335_._peg_._3190, 1590_._335_._peg_._682, 1590_._335_._peg_._627, 1590_._335_._peg_._674, 1590_._335_._peg_._280, 1590_._335_._peg_._622, 1590_._335_._peg_._2147